AGORA2 Citrobacter freundii GTC 09629: Squalene and cholesterol synthesis
Organism: Citrobacter freundii GTC 09629
4 reactions and 11 genes.

- (R)-5-Diphosphomevalonate + ATP => ADP + Carbon dioxide + Isopentenyl diphosphate + hydrogenphosphate in the cytosol. Diphosphomevalonate Decarboxylase, Cytosol, encoded by WP_003033073.1. MetaNetX MNXR68753.
- Isopentenyl diphosphate <=> Dimethylallyl diphosphate in the cytosol. Isopentenyl-Diphosphate D-Isomerase (EC 5.3.3.2), encoded by H922_RS13110 or WP_003026905.1. Rhea 23287; KEGG R01123; MetaNetX MNXR100796.
- Farnesyl diphosphate <=> alpha-Farnesene + Diphosphate in the cytosol. (2E,6E)-farnesyl-diphosphate diphosphate-lyase(alpha-farnesene-forming), encoded by aroC or H922_RS11510.
- ATP + (R)-mevalonate => (R)-5-phosphonatomevalonate(3-) + ADP + proton in the cytosol. Mevalonate Kinase (ATP) Cytosol, encoded by WP_003020841.1 or H922_RS20235 or WP_003017871.1 or WP_003021482.1 or H922_RS09770 or H922_RS25145. MetaNetX MNXR3507.

Genes: WP_003033073.1, aroC, H922_RS11510, H922_RS13110, WP_003026905.1, WP_003020841.1, H922_RS20235, WP_003017871.1, WP_003021482.1, H922_RS09770, H922_RS25145